One subsystem of 283734.2283 (emmamglass/PATHGENN), a genome-scale metabolic model of Staphylococcus pseudintermedius: 4 reactions and 12 genes.
The model file names no subsystems; reactions are grouped by the subsystem or pathway that their identifiers have in BiGG, VMH, KEGG or MetaCyc, so a group may be only a fragment of its pathway.
The model names genes by KEGG entries, such as sdt:SPSE_0506. These are probably homologs, not this organism's own genes.

reaction | equation | compartment | EC | gene rule | PMID
Myo-Inositol-1(Or 4)-Monophosphatase | Inositol 3-phosphate + H2O → Phosphate + L-Inositol | cytosol | 3.1.3.25 | sdt:SPSE_0506 or ssd:SPSINT_0815 | -
myo-Inositol:NAD+ 2-oxidoreductase | NAD + L-Inositol ⇌ 2-Inosose + NADH + H+ | cytosol | 1.1.1.18 | arf:AR1Y2_2785 or sdp:NCTC12225_00257 or sdp:NCTC12225_00254 or acac:EYQ97_04335 or muh:HYN43_022425 | -
Hexokinase | ATP + D-Glucose ⇌ ADP + H+ + D-glucose-6-phosphate | cytosol | 2.7.1.1, 2.7.1.2 | ssd:SPSINT_1305 or mfla:GO485_10425 or lgy:T479_08730 or myl:C3E77_01360 | -
Dttp:Alpha-D-Glucose-1-Phosphate Thymidylyltransferase | Glucose-1-phosphate + TTP ⇌ PPi + dTDPglucose | cytosol | 2.7.7.24 | npe:Natpe_3269 | -

Genes: sdt:SPSE_0506, ssd:SPSINT_0815, ssd:SPSINT_1305, mfla:GO485_10425, lgy:T479_08730, myl:C3E77_01360, npe:Natpe_3269, arf:AR1Y2_2785, sdp:NCTC12225_00257, sdp:NCTC12225_00254, acac:EYQ97_04335, muh:HYN43_022425

Subsystem: Streptomycin biosynthesis